# De Novo Triacylglycerol Biosynthesis TG(15:0/18:4(6Z,9Z,12Z,15Z)/20:5(5Z,8Z,11Z,14Z,17Z)) (SMP0017507, PW018382)

Organism: Homo sapiens
Category: Metabolite Pathway / Metabolic

## Reactions
1. NADH + Dihydroxyacetone phosphate + Hydrogen Ion => NAD + Glycerol 3-phosphate; catalyst: Glycerol-3-phosphate dehydrogenase [NAD(+)], cytoplasmic (GPD1)
2. Pentadecanoyl-CoA + Glycerol 3-phosphate => Coenzyme A + LPA(15:0/0:0); catalyst: Glycerol-3-phosphate acyltransferase 1, mitochondrial (GPAM)
3. LPA(15:0/0:0) + Stearidonoyl-CoA => Coenzyme A + PA(15:0/18:4(6Z,9Z,12Z,15Z)); catalyst: 1-acyl-sn-glycerol-3-phosphate acyltransferase alpha (AGPAT1)
4. Water + PA(15:0/18:4(6Z,9Z,12Z,15Z)) => DG(15:0/18:4(6Z,9Z,12Z,15Z)/0:0) + Phosphate; catalyst: Phosphatidate phosphatase LPIN1 (LPIN1)
5. Eicosapentaenoyl-CoA + DG(15:0/18:4(6Z,9Z,12Z,15Z)/0:0) => Coenzyme A + TG(15:0/18:4(6Z,9Z,12Z,15Z)/20:5(5Z,8Z,11Z,14Z,17Z)); catalyst: Diacylglycerol O-acyltransferase 1 (DGAT1)

## Linked pathways
Glycolysis via Dihydroxyacetone phosphate

## Proteins
Glycerol-3-phosphate acyltransferase 1, mitochondrial (GPAM, Q9HCL2); Glycerol-3-phosphate dehydrogenase [NAD(+)], cytoplasmic (GPD1, P21695); 1-acyl-sn-glycerol-3-phosphate acyltransferase alpha (AGPAT1, Q99943); Diacylglycerol O-acyltransferase 1 (DGAT1, O75907); Phosphatidate phosphatase LPIN1 (LPIN1, Q14693)

## Metabolites
Coenzyme A; DG(15:0/18:4(6Z,9Z,12Z,15Z)/0:0); Dihydroxyacetone phosphate; Eicosapentaenoyl-CoA; Glycerol 3-phosphate; Hydrogen Ion; LPA(15:0/0:0); NAD; NADH; PA(15:0/18:4(6Z,9Z,12Z,15Z)); Pentadecanoyl-CoA; Phosphate; Stearidonoyl-CoA; TG(15:0/18:4(6Z,9Z,12Z,15Z)/20:5(5Z,8Z,11Z,14Z,17Z)); Water

## Description
A triglyceride (TG, triacylglycerol, TAG, or triacylglyceride) is an ester derived from glycerol and three fatty acids. Triglycerides are the main constituents of body fat in humans and other animals, as well as vegetable fat. They are also present in the blood to enable the bidirectional transference of adipose fat and blood glucose from the liver, and are a major component of human skin oils. (Wikipedia) De novo biosynthesis of triglycerides is also known as the phosphatidic acid pathway, and it is mainly associated with the liver and adipose tissue. All membrane-localized enzymes are coloured dark green in the image. First, dihydroxyacetone phosphate (or glycerone phosphate) from glycolysis is used by the cytosolic enzyme glycerol-3-phosphate dehydrogenase [NAD(+)] to synthesize sn-glycerol 3-phosphate. Second, the mitochondrial outer membrane enzyme glycerol-3-phosphate acyltransferase esterifies an acyl-group to the sn-1 position of sn-glycerol 3-phosphate to form 1-acyl-sn-glycerol 3-phosphate (lysophosphatidic acid or LPA). The next three steps are localized to the endoplasmic reticulum membrane. The enzyme 1-acyl-sn-glycerol-3-phosphate acyltransferase converts LPA into phosphatidic acid (1,2-diacyl-sn-glycerol 3-phosphate) by esterifying an acyl-group to the sn-2 position of the glycerol backbone. Next, magnesium-dependent phosphatidate phosphatase catalyzes the conversion of phosphatidic acid into diacylglycerol. Last, the enzyme diacylglycerol O-acyltransferase synthesizes triacylglycerol from diacylglycerol and a fatty acyl-CoA.

## References
PMID 18238778, PMID 21873652, PMID 16214399, PMID 8944226, PMID 24549054, PMID 7772607, PMID 14702039, PMID 17974005